Flagellar assembly - Buchnera aphidicola W106 (Myzus persicae)
KEGG pathway bapw02040
Organism: Buchnera aphidicola W106 (Myzus persicae) (Prokaryotes > Bacteria > Enterobacteria > Buchnera)
Projected from a reference pathway through KEGG orthologs, so not all of it need apply to this organism.
Class: Cellular Processes > Cell motility

Genes:
flie (BUMPW106_CDS00521): Flie [K02408]
flif (BUMPW106_CDS00520): Flif [K02409]
flig (BUMPW106_CDS00519): Flig [K02410]
flih (BUMPW106_CDS00518): Flih [K02411]
flii (BUMPW106_CDS00517): Flii [K02412; EC 7.4.2.8]
flij (BUMPW106_CDS00516): Flij [K02413]
flik (BUMPW106_CDS00514): Flik [K02414]
flim (BUMPW106_CDS00513): Flim [K02416]
flip (BUMPW106_CDS00512): Flip [K02419]
fliq (BUMPW106_CDS00511): Fliq [K02420]
flir (BUMPW106_CDS00510): Flir [K02421]
flha (BUMPW106_CDS00352): Flha [K02400]
flhb (BUMPW106_CDS00353): Flhb [K02401]
flga (BUMPW106_CDS00260): Flga [K02386]
flgb (BUMPW106_CDS00259): Flgb [K02387]
flgc (BUMPW106_CDS00258): Flgc [K02388]
flgd (BUMPW106_CDS00257): Flgd [K02389]
flge (BUMPW106_CDS00256): Flge [K02390]
flgf (BUMPW106_CDS00255): Flgf [K02391]
flgg (BUMPW106_CDS00254): Flgg [K02392]
flgh (BUMPW106_CDS00253): Flgh [K02393]
flgi (BUMPW106_CDS00252): Flgi [K02394]
flgj (BUMPW106_CDS00251): Flgj [K02395]
flgk (BUMPW106_CDS00250): Flgk [K02396]
flgn (BUMPW106_CDS00261): Flgn [K02399]
rpod (BUMPW106_CDS00535): Rpod [K03086]
